AGORA2 Campylobacter showae CSUNSWCD: Propanoate metabolism
Organism: Campylobacter showae CSUNSWCD
6 reactions and 6 genes.

reaction | equation | compartment | EC | gene rule | PMID
AACOAT: Acetoacetyl Coenzyme A:Acetate Coa-Transferase | Acetoacetate + ATP + CoA -> Acetoacetyl-CoA + AMP + Diphosphate | cytosol | 6.2.1.16 | unknown gene and (g.25852.CDS.1774 or g.25852.CDS.542) | -
MMSAD5: 3-Oxopropanoate:NADP+ oxidoreductase (decarboxylating, CoA-acetylating) | CoA + 3-oxopropanoate + NADP+ <-> H+ + Malonyl-CoA + NADPH | cytosol | - | g.25852.CDS.2012 | -
MALCOAPYRCT: Malonyl CoA pyruvate carboxytransferase | Malonyl-CoA + Pyruvate <-> Acetyl-CoA + Oxaloacetate | cytosol | - | g.25852.CDS.2200 | -
PYRCT: S 2 Methyl 3 oxopropanoyl CoA pyruvate carboxyltransferase | (S)-methylmalonyl-CoA(5-) + Pyruvate <-> Oxaloacetate + Propanoyl-CoA | cytosol | - | g.25852.CDS.2200 | -
PTA2: Phosphate acetyltransferase | phosphate + Propanoyl-CoA -> CoA + Propanoyl phosphate | cytosol | 2.3.1.8 | g.25852.CDS.175 | -
PPAKr: Propionate kinase | ADP + Propanoyl phosphate <-> ATP + Propionate | cytosol | 2.7.2.1 | g.25852.CDS.713 | -